AGORA2 Enterococcus faecium EnGen0312: Flavonoid, isoflavonoid, and polyphenol metabolism
Organism: Enterococcus faecium EnGen0312
16 reactions and 18 genes.

reaction | equation | compartment | EC | gene rule | PMID
AMZMT: S-Adenosyl-L-methionine:zymosterol C-methyltransferase | S-Adenosyl-L-methionine + zymosterol ⇌ S-Adenosyl-L-homocysteine + Fecosterol + H+ | cytosol | - | UKQ_RS18735 or WP_002296600.1 or WP_002294416.1 | -
BRGPTLMT: S-Adenosyl-L-methionine:bergaptol O-methyltransferase | S-Adenosyl-L-methionine + Bergaptol ⇌ S-Adenosyl-L-homocysteine + Bergapten + H+ | cytosol | - | E6A31_RS11835 [WP_002286175.1] | -
CARTNLMT: S-Adenosyl-L-methionine: Cycloartenol Methyltransferase | S-Adenosyl-L-methionine + Cycloartenol ⇌ 24-Methylenecycloartanol + S-Adenosyl-L-homocysteine + H+ | cytosol | - | UKQ_RS18735 or WP_002296600.1 or WP_002294416.1 | -
MDHHTMT: S-adenosyl-L-methionine:16-methoxy-2,3-dihydro-3-hydroxytabersonine N-methyltransferase | 16-Methoxy-2,3-dihydro-3-hydroxytabersonine + S-Adenosyl-L-methionine ⇌ S-Adenosyl-L-homocysteine + Deacetoxyvindoline + H+ | cytosol | - | WP_002287874.1 or UKQ_RS10825 | -
SMTHFMT: S-Adenosyl-L-methionine:5,7,4-trihydroxyflavone 4-O-methyltransferase | S-Adenosyl-L-methionine + Apigenin ⇌ Acacetin + S-Adenosyl-L-homocysteine + H+ | cytosol | - | WP_002348638.1 or UKQ_RS17230 | -
HCCOAHCLT: hydroxycinnamoyl-CoA:anthocyanidin 3,5-diglucoside 5-O-glucoside-6-O-hydroxycinnamoyltransferase | Caffeoyl-CoA + Pelargonidin 3,5-di-beta-D-glucoside ⇌ CoA + H+ + Pelargonidin 3-glucoside 5-caffeoylglucoside | cytosol | - | UKQ_RS13885 | -
HCCOAHCMLT: hydroxycinnamoyl-CoA:anthocyanidin 3,5-diglucoside 5-O-glucoside-6-O-hydroxycinnamoyltransferase | Caffeoyl-CoA + Delphinidin 3,5-diglucoside ⇌ CoA + Delphinidin 3-glucoside 5-caffoyl-glucoside + H+ | cytosol | - | UKQ_RS13885 | -
HCCOAHCT: hydroxycinnamoyl-CoA:anthocyanidin 3,5-diglucoside 5-O-glucoside-6-O-hydroxycinnamoyltransferase | 4-coumaroyl-CoA(4-) + Pelargonidin 3,5-di-beta-D-glucoside ⇌ Pelargonidin 3-O-beta-D-glucoside 5-O-(6-coumaroyl-beta-D-glucoside) + CoA | cytosol | - | UKQ_RS13885 | -
HCLCOAHCT: hydroxycinnamoyl-CoA:anthocyanidin 3,5-diglucoside 5-O-glucoside-6-O-hydroxycinnamoyltransferase | 4-coumaroyl-CoA(4-) + Delphinidin 3,5-diglucoside ⇌ Delphinidin 3-O-beta-D-glucoside 5-O-(6-coumaroyl-beta-D-glucoside) + CoA | cytosol | - | UKQ_RS13885 | -
HCMLCOAHCLT: hydroxycinnamoyl-CoA:anthocyanidin 3,5-diglucoside 5-O-glucoside-6-O-hydroxycinnamoyltransferase | Caffeoyl-CoA + Cyanin ⇌ Cyanidin 3-glucoside 5-caffeoylglucoside + CoA + H+ | cytosol | - | UKQ_RS13885 | -
HCMLCOAHCT: hydroxycinnamoyl-CoA:anthocyanidin 3,5-diglucoside 5-O-glucoside-6-O-hydroxycinnamoyltransferase | 4-coumaroyl-CoA(4-) + Cyanin ⇌ Cyanidin 3-O-beta-D-glucoside 5-O-(6-coumaroyl-beta-D-glucoside) + CoA | cytosol | - | UKQ_RS13885 | -
MNDLTOR: (R)-mandelate:NAD+ 2-oxidoreductase | NAD+ + (R)-Mandelate ⇌ Benzoylformate + H+ + NADH | cytosol | - | UKQ_RS08780 or E6A31_RS02070 [WP_002286873.1] | -
RCTRNLOR: (R)-(+)-Citronellal:NAD+ Oxidoreductase | H2O + NAD+ + (R)-(+)-Citronellal ⇌ Citronellate + 2 H+ + NADH | cytosol | - | UKQ_RS08780 or E6A31_RS02070 [WP_002286873.1] | -
SCTRNLOR: (S)-(-)-Citronellal:NAD+ Oxidoreductase | H2O + NAD+ + (S)-3,7-Dimethyloct-6-enal ⇌ Citronellate + 2 H+ + NADH | cytosol | - | UKQ_RS08780 or E6A31_RS02070 [WP_002286873.1] | -
VXNTHNNI: violaxanthin-neoxanthin isomerase (epoxide-opening) | Violaxanthin ⇌ Neoxanthin | cytosol | - | UKQ_RS15185 or E6A31_RS07370 [WP_002295197.1] or UKQ_RS04320 or UKQ_RS08005 or WP_002348910.1 or E6A31_RS11630 [WP_002294557.1] or E6A31_RS02800 [WP_002296174.1] | -
VXTHNNXI: violaxanthin-neoxanthin isomerase (epoxide-opening) | 9-cis-Neoxanthin ⇌ 9-cis-Violaxanthin | cytosol | - | UKQ_RS15185 or E6A31_RS07370 [WP_002295197.1] or UKQ_RS04320 or UKQ_RS08005 or WP_002348910.1 or E6A31_RS11630 [WP_002294557.1] or E6A31_RS02800 [WP_002296174.1] | -